# Glycolysis / Gluconeogenesis - Pseudomonas aeruginosa PAO581
KEGG pathway paeo00010
Organism: Pseudomonas aeruginosa PAO581 (Prokaryotes > Bacteria > other Gammaproteobacteria > Pseudomonas)
Derived from the reference map by orthology, which does not show that the pathway is active here.
Class: Metabolism > Carbohydrate metabolism

Gluconeogenesis, oxaloacetate => fructose-6P (module M00003, complete in this genome):
(1) Oxaloacetate => Phosphoenolpyruvate. ATP + Oxaloacetate <=> ADP + Phosphoenolpyruvate + CO2 (R00341, EC 4.1.1.49). Catalysed by phosphoenolpyruvate carboxykinase (ATP): pckA (M801_5235).
(2) Phosphoenolpyruvate <=> 2-Phospho-D-glycerate. 2-Phospho-D-glycerate <=> Phosphoenolpyruvate + H2O (R00658, EC 4.2.1.11). Catalysed by enolase 1/2/3: eno (M801_3624).
(3) 2-Phospho-D-glycerate <=> 3-Phospho-D-glycerate (R01518, EC 5.4.2.12). Catalysed by 2,3-bisphosphoglycerate-independent phosphoglycerate mutase: gpmI (M801_5169).
(4) 3-Phospho-D-glycerate <=> 3-Phospho-D-glyceroyl phosphate. ATP + 3-Phospho-D-glycerate <=> ADP + 3-Phospho-D-glyceroyl phosphate (R01512, EC 2.7.2.3). Catalysed by phosphoglycerate kinase: pgk (M801_565).
(5) 3-Phospho-D-glyceroyl phosphate <=> D-Glyceraldehyde 3-phosphate. D-Glyceraldehyde 3-phosphate + Orthophosphate + NAD+ <=> 3-Phospho-D-glyceroyl phosphate + NADH + H+ (R01061, EC 1.2.1.12). Catalysed by glyceraldehyde 3-phosphate dehydrogenase (phosphorylating): gap (M801_2972), gap (M801_3171).
(6) D-Glyceraldehyde 3-phosphate <=> Glycerone phosphate (R01015, EC 5.3.1.1). Catalysed by triosephosphate isomerase (TIM): tpiA (M801_4778).
(7) Glycerone phosphate + D-Glyceraldehyde 3-phosphate <=> D-Fructose 1,6-bisphosphate. D-Fructose 1,6-bisphosphate <=> Glycerone phosphate + D-Glyceraldehyde 3-phosphate (R01068, EC 4.1.2.13). Catalysed by fructose-bisphosphate aldolase, class II: fba (M801_568).
(8) D-Fructose 1,6-bisphosphate => D-Fructose 6-phosphate. D-Fructose 1,6-bisphosphate + H2O <=> D-Fructose 6-phosphate + Orthophosphate (R00762, EC 3.1.3.11). Catalysed by fructose-1,6-bisphosphatase I: M801_5148.

Pyruvate oxidation, pyruvate => acetyl-CoA (module M00307, complete in this genome):
(1) Pyruvate + Thiamin diphosphate => 2-(alpha-Hydroxyethyl)thiamine diphosphate. Pyruvate + Thiamin diphosphate <=> 2-(alpha-Hydroxyethyl)thiamine diphosphate + CO2 (R00014, EC 1.2.4.1). Catalysed by pyruvate dehydrogenase E1 component: aceE (M801_5053).
(2) 2-(alpha-Hydroxyethyl)thiamine diphosphate + Enzyme N6-(lipoyl)lysine <=> [Dihydrolipoyllysine-residue acetyltransferase] S-acetyldihydrolipoyllysine + Thiamin diphosphate (R03270, EC 1.2.4.1). Catalysed by pyruvate dehydrogenase E1 component: aceE.
(3) [Dihydrolipoyllysine-residue acetyltransferase] S-acetyldihydrolipoyllysine <=> Acetyl-CoA + Enzyme N6-(dihydrolipoyl)lysine. Acetyl-CoA + Enzyme N6-(dihydrolipoyl)lysine <=> CoA + [Dihydrolipoyllysine-residue acetyltransferase] S-acetyldihydrolipoyllysine (R02569, EC 2.3.1.12). Catalysed by pyruvate dehydrogenase E2 component (dihydrolipoyllysine-residue acetyltransferase): acoC (M801_4150), aceF (M801_5054).
- Alternative to steps 1-3: Pyruvate => Acetyl-CoA. Pyruvate + CoA + NAD+ <=> Acetyl-CoA + CO2 + NADH + H+ (R00209, EC 1.2.1.104). Catalysed by pyruvate dehydrogenase E1 component: aceE; dihydrolipoyl dehydrogenase: lpdA (M801_2322), lpdA (M801_4863), lpdA (M801_1631); pyruvate dehydrogenase E2 component (dihydrolipoyllysine-residue acetyltransferase): acoC, aceF.
(4) Enzyme N6-(dihydrolipoyl)lysine <=> Enzyme N6-(lipoyl)lysine. Enzyme N6-(dihydrolipoyl)lysine + NAD+ <=> Enzyme N6-(lipoyl)lysine + NADH + H+ (R07618, EC 1.8.1.4). Catalysed by dihydrolipoyl dehydrogenase: lpdA.

Glycolysis (Embden-Meyerhof pathway), glucose => pyruvate (module M00001, partly present):
(1) alpha-D-Glucose => alpha-D-Glucose 6-phosphate. ATP + alpha-D-Glucose <=> ADP + alpha-D-Glucose 6-phosphate (R01786, EC 2.7.1.2). Catalysed by glucokinase: glk (M801_3169).
(2) alpha-D-Glucose 6-phosphate <=> D-Fructose 6-phosphate (R13199, EC 5.3.1.9). Catalysed by glucose-6-phosphate isomerase: M801_4761.
(3) D-Fructose 6-phosphate => D-Fructose 1,6-bisphosphate. Reaction R00756 or R05805. No gene is listed for this step.
(4) D-Fructose 1,6-bisphosphate <=> Glycerone phosphate + D-Glyceraldehyde 3-phosphate. Reaction R01068 (fba), as in step 7 of module M00003.
(5) Glycerone phosphate <=> D-Glyceraldehyde 3-phosphate. Reaction R01015 (tpiA), as in step 6 of module M00003.
(6) D-Glyceraldehyde 3-phosphate <=> 3-Phospho-D-glyceroyl phosphate. Reaction R01061 (gap), as in step 5 of module M00003.
(7) 3-Phospho-D-glyceroyl phosphate <=> 3-Phospho-D-glycerate. Reaction R01512 (pgk), as in step 4 of module M00003.
(8) 3-Phospho-D-glycerate <=> 2-Phospho-D-glycerate. Reaction R01518 (gpmI), as in step 3 of module M00003.
(9) 2-Phospho-D-glycerate <=> Phosphoenolpyruvate. Reaction R00658 (eno), as in step 2 of module M00003.
(10) Phosphoenolpyruvate => Pyruvate. ATP + Pyruvate <=> ADP + Phosphoenolpyruvate (R00200, EC 2.7.1.40). Catalysed by pyruvate kinase: pyk (M801_4337), pyk (M801_1539).

Further reactions:
- beta-D-Glucose => beta-D-Glucose 6-phosphate. ATP + beta-D-Glucose <=> ADP + beta-D-Glucose 6-phosphate (R01600, EC 2.7.1.2). Catalysed by glucokinase: glk.
- alpha-D-Glucose 6-phosphate <=> beta-D-Glucose 6-phosphate (R02739, EC 5.1.3.15, 5.3.1.9). Catalysed by glucose-6-phosphate 1-epimerase: M801_5473; glucose-6-phosphate isomerase: M801_4761.
- alpha-D-Glucose 6-phosphate <=> beta-D-Fructose 6-phosphate (R02740, EC 5.3.1.9). Catalysed by glucose-6-phosphate isomerase: M801_4761.
- Pyruvate <=> Phosphoenolpyruvate. ATP + Pyruvate + H2O <=> AMP + Phosphoenolpyruvate + Orthophosphate (R00199, EC 2.7.9.2). Catalysed by pyruvate, water dikinase: ppsA (M801_1817).
- Acetyl-CoA => Acetate. ATP + Acetate + CoA <=> ADP + Acetyl-CoA + Orthophosphate (R00229, EC 6.2.1.13). Catalysed by acetate---CoA ligase (ADP-forming): M801_1052, M801_5015.
- Acetate => Acetyl-CoA. ATP + Acetate + CoA <=> AMP + Diphosphate + Acetyl-CoA (R00235, EC 6.2.1.1). Catalysed by acetyl-CoA synthetase: acs (M801_4762), acs (M801_915), M801_2493.
- Acetaldehyde <=> Acetate. Acetaldehyde + NAD+ + H2O <=> Acetate + NADH + H+ (R00710, EC 1.2.1.3). Catalysed by aldehyde dehydrogenase (NAD+): M801_4934.
- Acetaldehyde <=> Acetate. Acetaldehyde + NADP+ + H2O <=> Acetate + NADPH + H+ (R00711, EC 1.2.1.-). Catalysed by aldehyde dehydrogenase: M801_2046, M801_4017.
- Ethanol <=> Acetaldehyde. Ethanol + NADP+ <=> Acetaldehyde + NADPH + H+ (R00746, EC 1.1.1.2). Catalysed by alcohol dehydrogenase (NADP+): M801_2347.
- Ethanol <=> Acetaldehyde. Ethanol + NAD+ <=> Acetaldehyde + NADH + H+ (R00754, EC 1.1.1.1). Catalysed by S-(hydroxymethyl)glutathione dehydrogenase / alcohol dehydrogenase: M801_3618; alcohol dehydrogenase, propanol-preferring: M801_5478.
- D-Glucose 1-phosphate <=> alpha-D-Glucose 6-phosphate (R00959, EC 5.4.2.2). Catalysed by phosphomannomutase / phosphoglucomutase: algC (M801_5367).
- Ethanol <=> Acetaldehyde. Ethanol + 2 Ferricytochrome c <=> 2 Ferrocytochrome c + Acetaldehyde + 2 H+ (R05198, EC 1.1.2.8). Catalysed by alcohol dehydrogenase (cytochrome c): exaA (M801_2044).
- Ethanol => Acetaldehyde. Ethanol + Ubiquinone <=> Acetaldehyde + Ubiquinol (R09479, EC 1.1.5.5). Catalysed by alcohol dehydrogenase (quinone), cytochrome c subunit: M801_2338.

Modules complete in this genome:
- Glycolysis, core module involving three-carbon compounds (M00002)
- Gluconeogenesis, oxaloacetate => fructose-6P (M00003)
- Pyruvate oxidation, pyruvate => acetyl-CoA (M00307)
